Cysteine Metabolism in Gemmiger formicilis ATCC 27749
Subsystem of EMBL GEMs Gemmiger formicilis ATCC 27749, a genome-scale metabolic model of Gemmiger formicilis ATCC 27749. It holds 8 reactions and 7 genes.
The model file names no subsystems; reactions are grouped by the subsystem or pathway that their identifiers have in BiGG, VMH, KEGG or MetaCyc, so a group may be only a fragment of its pathway.

1. Alanyl aminopeptidase (cys-gly) (AMPTASECG), EC 3.4.13.18
   Cys-Gly + H2O => L-Cysteine + Glycine  (cytosol)
   Genes: WP_078783688.1

2. Cysteine desulfurase (CYSDSF)
   L-Cysteine => L-Alanine + Sulfur  (cytosol)
   Genes: WP_078783688.1

3. Cysteine transaminase (CYSTA), EC 2.6.1.3
   2-Oxoglutarate + L-Cysteine <=> L-Glutamate + Mercaptopyruvate  (cytosol)
   Genes: WP_078784451.1

4. 3',5'-bisphosphate nucleotidase (BPNT), EC 3.1.3.7
   H2O + Adenosine 3',5'-bisphosphate => AMP + Phosphate  (cytosol)

5. Sulfate adenyltransferase (SADT2), EC 2.7.7.4
   ATP + GTP + H2O + Sulfate => Adenosine 5'-phosphosulfate + GDP + Phosphate + Diphosphate  (cytosol)
   Genes: WP_078784248.1

6. Adenylyl-sulfate kinase (ADSK), EC 2.7.1.25
   Adenosine 5'-phosphosulfate + ATP => ADP + H+ + 3'-Phosphoadenylyl sulfate  (cytosol)
   Genes: WP_078784359.1

7. Serine O-acetyltransferase (SERAT), EC 2.3.1.30
   Acetyl-CoA + L-Serine <=> O-Acetyl-L-serine + CoA  (cytosol)
   Genes: epsC [WP_078783178_1]

8. Cysteine synthase (CYSS), EC 2.5.1.65
   O-Acetyl-L-serine + Hydrogen sulfide => Acetate + L-Cysteine + H+  (cytosol)
   Genes: WP_078784044.1 or WP_078784476.1